# Nicotinate and nicotinamide metabolism - Paenibacillus sp. JNUCC32
KEGG pathway pajn00760
Organism: Paenibacillus sp. JNUCC32 (Prokaryotes > Bacteria > Bacilli > Paenibacillus)
Projected from a reference pathway through KEGG orthologs, so not all of it need apply to this organism.
Only part of this genome's gene assignments is listed here.
Class: Metabolism > Metabolism of cofactors and vitamins

NAD biosynthesis, aspartate => quinolinate => NAD (module M00115, partly present)
Step 1: L-Aspartate => Iminoaspartate. L-Aspartate + Oxygen <=> Iminoaspartate + Hydrogen peroxide (R00481, EC 1.4.3.16). Catalysed by L-aspartate oxidase: nadB (JNUCC32_24800).
Step 2: Iminoaspartate => Quinolinate. Quinolinate + 2 H2O + Orthophosphate <=> Iminoaspartate + Glycerone phosphate (R04292, EC 2.5.1.72). Catalysed by quinolinate synthase: nadA (JNUCC32_24805).
Step 3: Quinolinate => Nicotinate D-ribonucleotide. Nicotinate D-ribonucleotide + Diphosphate + CO2 <=> Quinolinate + 5-Phospho-alpha-D-ribose 1-diphosphate (R03348, EC 2.4.2.19). Catalysed by nicotinate-nucleotide pyrophosphorylase (carboxylating): nadC (JNUCC32_24795).
Step 4: Nicotinate D-ribonucleotide <=> Deamino-NAD+. Reaction R03005.
Step 5: Deamino-NAD+ => NAD+. ATP + Deamino-NAD+ + Ammonia <=> AMP + Diphosphate + NAD+ (R00189, EC 6.3.1.5). Catalysed by NAD+ synthase: nadE (JNUCC32_21070).

Further reactions
- Nicotinate D-ribonucleoside <=> Nicotinate. Nicotinate D-ribonucleoside + Orthophosphate <=> Nicotinate + alpha-D-Ribose 1-phosphate + H+ (R02295, EC 2.4.2.1). Catalysed by purine-nucleoside phosphorylase: deoD (JNUCC32_28670).
- Nicotinamide-beta-riboside <=> Nicotinamide. Nicotinamide-beta-riboside + Orthophosphate <=> Nicotinamide + alpha-D-Ribose 1-phosphate (R02294, EC 2.4.2.1). Catalysed by purine-nucleoside phosphorylase: deoD.
